Nitrogen metabolism - Pantoea sp. MT58
KEGG pathway pamt00910
Organism: Pantoea sp. MT58 (Prokaryotes > Bacteria > Enterobacteria > Pantoea)
Derived from the reference map by orthology, which does not show that the pathway is active here.
Only part of this genome's gene assignments is listed here.
Class: Metabolism > Energy metabolism

[Assimilatory nitrate reduction, nitrate => ammonia (module M00531, complete in this genome)]
Step 1: Nitrate <=> Nitrite. Nitrite + Acceptor + H2O <=> Nitrate + Reduced acceptor (R00798, EC 1.7.99.-). Catalysed by nitrate reductase / nitrite oxidoreductase, beta subunit: narH (IAI47_04260); assimilatory nitrate reductase catalytic subunit: IAI47_11165; nitrate reductase gamma subunit: narI (IAI47_04270).
Step 2: Nitrite => Ammonia. Ammonia + 3 NAD+ + 2 H2O <=> Nitrite + 3 NADH + 3 H+ (R00787, EC 1.7.1.4). Catalysed by nitrite reductase [NAD(P)H]: nirD (IAI47_11170). Alternatively: Ammonia + 3 NADP+ + 2 H2O <=> Nitrite + 3 NADPH + 3 H+ (R00789, EC 1.7.1.4). Catalysed by nitrite reductase [NAD(P)H]: nirD.

[Further reactions]
- Nitrate => Nitrite. Nitrate + Hydroquinone <=> Nitrite + Quinone + H2O (R09497, EC 1.7.5.1). Catalysed by nitrate reductase / nitrite oxidoreductase, beta subunit: narH; nitrate reductase gamma subunit: narI.
- Ammonia => L-Glutamine. ATP + L-Glutamate + Ammonia <=> ADP + Orthophosphate + L-Glutamine (R00253, EC 6.3.1.2). Catalysed by glutamine synthetase: glnA (IAI47_00460).
- L-Glutamate <=> Ammonia. L-Glutamate + NADP+ + H2O <=> 2-Oxoglutarate + Ammonia + NADPH + H+ (R00248, EC 1.4.1.13). Catalysed by glutamate synthase (NADPH) large chain: IAI47_17220.
- L-Glutamine => L-Glutamate. 2 L-Glutamate + NADP+ <=> L-Glutamine + 2-Oxoglutarate + NADPH + H+ (R00114, EC 1.4.1.13). Catalysed by glutamate synthase (NADPH) large chain: IAI47_17220.

[Other genes on the map]
- ntrB (IAI47_11180): nitrate/nitrite transport system permease protein [K15577]

[Modules complete in this genome]
- Assimilatory nitrate reduction, nitrate => ammonia (M00531)
